Nitrogen metabolism in Bacteroides sp. 3_1_13
Subsystem of 457389.0 (lanl/friendlyNets), a genome-scale metabolic model of Bacteroides sp. 3_1_13. It holds 4 reactions and 4 genes.
The model file names no subsystems; reactions are grouped by the subsystem or pathway that their identifiers have in BiGG, VMH, KEGG or MetaCyc, so a group may be only a fragment of its pathway.

- H+ + H2CO3 ⇌ H2O + CO2 in the cytosol. carbonate hydro-lyase (carbon-dioxide-forming) (EC 4.2.1.1), encoded by WP_004300877.1.
- H2O + NAD + NH3 ⇌ Hydroxylamine + NADH + 2 H+ in the cytosol. ammonia:NAD+ oxidoreductase (EC 1.7.1.10, 1.7.99.1), encoded by WP_004316974.1.
- 6 Cytochrome c3+ + 2 H2O + NH3 ⇌ Nitrite + 6 Cytochrome c2+ + 8 H+ in the cytosol. ammonia:ferricytochrome-c oxidoreductase (EC 1.7.2.2), encoded by WP_008025542.1 or WP_049702478.1.
- Carbamate + 2 H+ → CO2 + NH3 in the cytosol. carbamate hydro-lyase (EC 3.5.1.110, 4.2.1.104), no gene assigned.

Genes: WP_004300877.1, WP_004316974.1, WP_008025542.1, WP_049702478.1